One subsystem of AGORA2 Campylobacter coli Z163, a genome-scale metabolic model of Campylobacter coli Z163, version 2.01: 13 reactions and 12 genes.

- D-Erythrose 4-phosphate + Water + Nicotinamide adenine dinucleotide <=> 4-Phospho-D-erythronate + 2 proton + Nicotinamide adenine dinucleotide - reduced in the cytosol. Erythrose 4-phosphate dehydrogenase (EC 1.2.1.72), encoded by 887314.3.467.peg.
- 4-Phospho-D-erythronate + Nicotinamide adenine dinucleotide <=> proton + Nicotinamide adenine dinucleotide - reduced + 2-Oxo-3-hydroxy-4-phosphobutanoate in the cytosol. Erythronate 4-phosphate (4per) dehydrogenase (EC 1.1.1.290), encoded by 887314.3.1315_4.peg.
- L-glutamate + 2-Oxo-3-hydroxy-4-phosphobutanoate <=> 2-Oxoglutarate + O-Phospho-4-hydroxy-L-threonine in the cytosol. O-Phospho-4-hydroxy-L-threonine:2-oxoglutarate aminotransferase (EC 2.6.1.52), encoded by 887314.3.1089.peg.
- Water + O-Phospho-4-hydroxy-L-threonine => 4-Hydroxy-L-threonine + hydrogenphosphate in the cytosol. 4-Hydroxy-L-threonine synthase (EC 4.2.3.1), encoded by WP_002776726.1 or CCO100_RS01315.
- Nicotinamide adenine dinucleotide + O-Phospho-4-hydroxy-L-threonine <=> 2-Amino-3-oxo-4-phosphonooxybutyrate + proton + Nicotinamide adenine dinucleotide - reduced in the cytosol. NAD-dependent threonine 4-phosphate dehydrogenase (EC 1.1.1.262), encoded by 887314.3.1022_6.peg.
- 2-Amino-3-oxo-4-phosphonooxybutyrate + proton => 3-Amino-2-oxopropyl phosphate + Carbon dioxide in the cytosol. 4-hydroxythreonine-4-phosphate dehydrogenase (EC 1.1.1.262), encoded by WP_002780206.1 or CCO100_RS03685.
- 3-Amino-2-oxopropyl phosphate + 1-deoxy-D-xylulose 5-phosphate => 2 Water + proton + Pyridoxine 5-phosphate + hydrogenphosphate in the cytosol. pyridoxine 5-phosphate synthase (EC 2.6.99.2), encoded by 887314.3.1023.peg.
- Nicotinamide adenine dinucleotide + Pyridoxine 5-phosphate => proton + Nicotinamide adenine dinucleotide - reduced + Pyridoxal 5-phosphate in the cytosol. pyridoxine 5-phosphate oxidase (anaerboic (EC 1.4.3.5), no gene assigned.
- Nicotinamide adenine dinucleotide + O-Phospho-4-hydroxy-L-threonine <=> 3-Amino-2-oxopropyl phosphate + Carbon dioxide + Nicotinamide adenine dinucleotide - reduced in the cytosol. 4-(phosphonooxy)threonine:NAD oxidoreductase, encoded by CCO100_RS03685 or WP_002780206.1.
- ATP + Pyridoxamine => ADP + proton + Pyridoxamine 5-phosphate in the cytosol. Pyridoxamine Kinase (EC 2.7.1.35), encoded by CCO100_RS07555 or thrB [WP_002778656.1].
- Water + O2 + Pyridoxamine 5-phosphate => Hydrogen peroxide + Ammonium + Pyridoxal 5-phosphate in the cytosol. Pyridoxamine 5-Phosphate Oxidase (EC 1.4.3.5), encoded by FOC43_RS05270 [WP_002778435.1].
- ATP + Pyridoxal => ADP + proton + Pyridoxal 5-phosphate in the cytosol. Pyridoxal Kinase (EC 2.7.1.35), encoded by thrB [WP_002778656.1] or CCO100_RS07555.
- ATP + Pyridoxine => ADP + proton + Pyridoxine 5-phosphate in the cytosol. Pyridoxine Kinase (EC 2.7.1.35), encoded by CCO100_RS07555 or thrB [WP_002778656.1].

Subsystem: Vitamin B6 metabolism